Cardiolipin Biosynthesis CL(10:0/16:0/i-17:0/a-25:0) (SMP0178316)

Organism: Homo sapiens
Category: Metabolic

Description:
Cardiolipin (CL) is an important component of the inner mitochondrial membrane where it constitutes about 20% of the total lipid composition. It is essential for the optimal function of numerous enzymes that are involved in mitochondrial energy metabolism (Wikipedia). Cardiolipin biosynthesis occurs mainly in the mitochondria, but there also exists an alternative synthesis route for CDP-diacylglycerol that takes place in the endoplasmic reticulum. This second route may supplement this pathway. All membrane-localized enzymes are coloured dark green in the image. First, dihydroxyacetone phosphate (or glycerone phosphate) from glycolysis is used by the cytosolic enzyme glycerol-3-phosphate dehydrogenase [NAD(+)] to synthesize sn-glycerol 3-phosphate. Second, the mitochondrial outer membrane enzyme glycerol-3-phosphate acyltransferase esterifies an acyl-group to the sn-1 position of sn-glycerol 3-phosphate to form 1-acyl-sn-glycerol 3-phosphate (lysophosphatidic acid or LPA). Third, the enzyme 1-acyl-sn-glycerol-3-phosphate acyltransferase converts LPA into phosphatidic acid (PA or 1,2-diacyl-sn-glycerol 3-phosphate) by esterifying an acyl-group to the sn-2 position of the glycerol backbone. PA is then transferred to the inner mitochondrial membrane to continue cardiolipin synthesis. Fourth, magnesium-dependent phosphatidate cytidylyltransferase catalyzes the conversion of PA into CDP-diacylglycerol. Fifth, CDP-diacylglycerol--glycerol-3-phosphate 3-phosphatidyltransferase synthesizes phosphatidylglycerophosphate (PGP). Sixth, phosphatidylglycerophosphatase and protein-tyrosine phosphatase dephosphorylates PGP to form phosphatidylglycerol (PG). Last, cardiolipin synthase catalyzes the synthesis of cardiolipin by transferring a phosphatidyl group from a second CDP-diacylglycerol to PG. It requires a divalent metal cation cofactor.

Reactions among these elements:
1. Dihydroxyacetone phosphate + NADH => Glycerol 3-phosphate + NAD; catalyst: Glycerol-3-phosphate dehydrogenase [NAD(+)], cytoplasmic (GPD1)
2. Decanoyl-CoA + Glycerol 3-phosphate => Coenzyme A + LysoPA(10:0/0:0); catalyst: Glycerol-3-phosphate acyltransferase (GPAM), glycerol-3-phosphate acyltransferase

Proteins:
Glycerol-3-phosphate dehydrogenase [NAD(+)], cytoplasmic (GPD1, P21695); 1-Acyl-sn-glycerol-3-phosphate acyltransferase epsilon (AGPAT5, Q9NUQ2); Phosphatidate cytidylyltransferase 2 (CDS2, O95674); CDP-diacylglycerol--glycerol-3-phosphate 3-phosphatidyltransferase, mitochondrial (PGS1, Q32NB8); Phosphatidylglycerophosphatase and protein-tyrosine phosphatase 1 (PTPMT1, Q8WUK0); Cardiolipin synthase (CRLS1, Q9UJA2); Glycerol-3-phosphate acyltransferase

Genes in the diagram:
GPAM

Metabolites:
CDP-DG(10:0/16:0); CDP-DG(i-17:0/a-25:0); Coenzyme A; Cytidine monophosphate; Cytidine triphosphate; Decanoyl-CoA; Dihydroxyacetone phosphate; Glycerol 3-phosphate; Hydrogen Ion; LysoPA(10:0/0:0); NAD; NADH; PA(10:0/16:0); PG(16:0/16:0); PGP(10:0/16:0); Phosphate; Pyrophosphate; Water

References:
PMID 16678169, PMID 21173190, PMID 22409430, PMID 16460752, PMID 24549054, PMID 7772607, PMID 14702039, PMID 17974005